# Bacterial secretion system - Mycobacterium canettii CIPT 140070008
KEGG pathway mcv03070
Organism: Mycobacterium canettii CIPT 140070008 (Prokaryotes > Bacteria > Actinomycetota > Mycobacterium)
Genes are placed on KEGG's reference pathway by orthology. The organism may not use every step.
Class: Environmental Information Processing > Membrane transport

Gram-negative bacteria secrete a wide range of proteins whose functions include biogenesis of organelles, such as pilli and flagella, nutrient acquisition, virulence, and efflux of drugs and other toxins. Six distinct secretion systems have been shown to mediate protein export through the inner and outer membranes of Gram-negative bacteria. These pathways are highly conserved throughout the Gram-negative bacterial species. In Gram-positive bacteria, secreted proteins are commonly translocated across the single membrane by the Sec pathway or the two-arginine (Tat) pathway.

Genes
  secD (BN43_40262): Putative protein-export membrane protein SecD [K03072]
  secF (BN43_40261): Putative protein-export membrane protein SecF [K03074]
  secE (BN43_20062): Putative preprotein translocase SecE1 [K03073]
  secG (BN43_30548): Putative protein-export membrane protein (translocase subunit) SecG [K03075]
  secY (BN43_20174): Putative preprotein translocase subunit SecY [K03076]
  yajC (BN43_40263): Putative conserved membrane protein secretion factor YajC [K03210]
  oxaA (BN43_90458): Putative OxaA-like inner membrane protein translocase component [K03217]
  secA (BN43_30959): Putative preprotein translocase ATPase SecA2 [K03070; EC 7.4.2.8]
  secA (BN43_60249): Putative preprotein translocase SecA1 1 subunit [K03070; EC 7.4.2.8]
  ftsY (BN43_40628): Putative cell division protein FtsY (SRP receptor) (signal recognition particle receptor) [K03110]
  ffh (BN43_40623): Signal Recognition Particle (SRP) component with 4.5S RNA (ffs) [K03106; EC 3.6.5.4]
  tatA (BN43_31309): Sec-independent protein translocase membrane-bound protein TatA [K03116]
  tatB (BN43_30296): Putative protein TatB [K03117]
  tatC (BN43_31308): Putative Sec-independent protein translocase transmembrane protein TatC [K03118]
